KEGGModel (opencobra/cobratoolbox): Phosphonate and phosphinate metabolism
Organism: an organism or community that the file does not name
46 reactions.
The model file names no subsystems; reactions are grouped by the subsystem or pathway that their identifiers have in BiGG, VMH, KEGG or MetaCyc, so a group may be only a fragment of its pathway.

1. Phosphoenolpyruvate 2,3-phosphonomutase
   pep ⇌ 3-Phosphonopyruvate  (cytosol)

2. rxn02844
   glu-L + 3-Phosphonopyruvate ⇌ akg + Phosphonoalanine  (cytosol)

3. 3-phosphonopyruvate carboxy-lyase
   3-Phosphonopyruvate ⇌ CO2 + Phosphonoacetaldehyde  (cytosol)

4. 2-Phosphonoacetaldehyde phosphonohydrolase
   H2O + Phosphonoacetaldehyde ⇌ Phosphate + Acetaldehyde  (cytosol)

5. (2-Aminoethyl)phosphonate:pyruvate aminotransferase
   pyr + 2-Aminoethylphosphonate ⇌ L-Alanine + Phosphonoacetaldehyde  (cytosol)

6. N-acetyldemethylphosphinothricin:L-alanine:L-alanine ligase(AMP-forming)
   H2O + 3 ATP C10H12N5O13P3 + 2 L-Alanine + N-Adpt ⇌ 3 Diphosphate + 3 AMP C10H12N5O7P + N-Acetyldemethylphosphinothricin tripeptide  (cytosol)

7. methylcobalamin:N-acetyldemethylphosphinothricin-tripeptideP-methyltransferase
   e- + H+ + amet + Methylcobalamin + N-Acetyldemethylphosphinothricin tripeptide ⇌ Vitamin B12r + L-Methionine + dad-5 + N-Acetylbialaphos  (cytosol)

8. methylcobalamin:2-hydroxyethylphosphonate C-methyltransferase
   e- + H+ + amet + Methylcobalamin + 2-Hydroxyethylphosphonate ⇌ Vitamin B12r + L-Methionine + dad-5 + 2-Hydroxypropylphosphonate  (cytosol)

9. methylcobalamin:N-acetyldemethylphosphinothricin P-methyltransferase
   e- + H+ + amet + Methylcobalamin + N-Adpt ⇌ Vitamin B12r + L-Methionine + dad-5 + N-Acetylphinothricin  (cytosol)

10. N-acetylphosphinothricin amidohydrolase
   H2O + N-Acetylphinothricin ⇌ ac + Phosphinothricin  (cytosol)

11. Phosphonoacetate phosphonohydrolase
   H2O + Fosfonet ⇌ Phosphate + ac  (cytosol)

12. N-acetylbialaphos amidohydrolase
   H2O + N-Acetylbialaphos ⇌ ac + Bialaphos  (cytosol)

13. (S)-2-hydroxypropylphosphonate epoxidase
   2-Hydroxypropylphosphonate ⇌ Fosfomycin  (cytosol)

14. rxn02965
   Phosphonoacetaldehyde ⇌ Fosfonet  (cytosol)

15. R08861
   H+ + NADPH + Phosphonoacetaldehyde ⇌ NADP+ + 2-Hydroxyethylphosphonate  (cytosol)

16. R08864
   2-Hydroxyethylphosphonate ⇌ Hydroxymethylphosphonate  (cytosol)

17. R08865
   Hydroxymethylphosphonate ⇌ Formylphosphonate  (cytosol)

18. R08866
   Formylphosphonate ⇌ Foscarnet  (cytosol)

19. CTP:phosphonoformate cytidylyltransferase
   CTP C9H12N3O14P3 + Foscarnet ⇌ Diphosphate + Phosphonoformyl-CMP  (cytosol)

20. R08887
   3pg + Phosphonoformyl-CMP ⇌ Phosphate + CMP C9H12N3O8P + Carboxyphosphonoenolpyruvate  (cytosol)

21. 1-carboxyvinyl carboxyphosphonate phosphorylmutase
   Carboxyphosphonoenolpyruvate ⇌ Carboxyphosphonopyruvate  (cytosol)

22. carboxyphosphonopyruvate carboxy-lyase
   Carboxyphosphonopyruvate ⇌ CO2 + (Hydroxyphosphinyl)pyruvate  (cytosol)

23. acetyl-CoA:phosphinopyruvate C-acetyltransferase(thioester-hydrolysing, carboxymethyl forming)
   H2O + Acetyl-CoA + (Hydroxyphosphinyl)pyruvate ⇌ CoA + 2-Phosphinomethylmalate  (cytosol)

24. R08888
   2-Phosphinomethylmalate ⇌ 4-(Hydroxyphosphinyl)-2-oxobutyric acid  (cytosol)

25. R08877
   4-(Hydroxyphosphinyl)-2-oxobutyric acid ⇌ Demethylphosphinothricin  (cytosol)

26. acetyl-CoA:demethylphosphinothricin N-acetyltransferase
   Acetyl-CoA + Demethylphosphinothricin ⇌ CoA + N-Adpt  (cytosol)

27. CMP-2-aminoethylphosphonate:1,2-diacylglycerol
   1,2-Diacyl-sn-glycerol + CMP-2-aminoethylphosphonate ⇌ CMP C9H12N3O8P + Diacylglyceryl-2-aminoethylphosphonate  (cytosol)

28. rxn06813
   Diacylglyceryl-2-aminoethylphosphonate ⇌ Diacylglyceryl-2-trimethylaminoethylphosphonate  (cytosol)

29. CMP-N-trimethyl-2-aminoethylphosphonate:1,2-diacylglycerol
   1,2-Diacyl-sn-glycerol + CMP-N-trimethyl-2-aminoethylphosphonate ⇌ CMP C9H12N3O8P + Diacylglyceryl-2-trimethylaminoethylphosphonate  (cytosol)

30. rxn03369
   Ceramide + CMP-2-aminoethylphosphonate ⇌ CMP C9H12N3O8P + Ceramide ciliatine  (cytosol)

31. R08883
   Phosphonoacetaldehyde ⇌ Rhizocticin B  (cytosol)

32. R08884
   Phosphonoacetaldehyde ⇌ Rhizocticin A  (cytosol)

33. R08885
   Phosphonoacetaldehyde ⇌ Rhizocticin C  (cytosol)

34. R08886
   Phosphonoacetaldehyde ⇌ Rhizocticin D  (cytosol)

35. rxn11734
   H2O + 3-Phosphonopyruvate ⇌ Phosphate + pyr  (cytosol)

36. R08881
   3-Phosphonopyruvate ⇌ 2-Oxo-4-phosphonobutanoate  (cytosol)

37. R08882
   2-Oxo-4-phosphonobutanoate ⇌ FR 900098  (cytosol)

38. CTP:ethanolamine-phosphate cytidylyltransferase
   CTP C9H12N3O14P3 + 2-Aminoethylphosphonate ⇌ Diphosphate + CMP-2-aminoethylphosphonate  (cytosol)

39. rxn02962
   h2o2 + 2-Aminoethylphosphonate ⇌ Phosphate + etha  (cytosol)

40. rxn02963
   2-Aminoethylphosphonate ⇌ 1-Hydroxy-2-aminoethylphosphonate  (cytosol)

41. rxn06814
   Lipophosphonoglycan ⇌ 1-Hydroxy-2-aminoethylphosphonate  (cytosol)

42. rxn02964
   2-Aminoethylphosphonate ⇌ 2-Methylaminoethylphosphonate  (cytosol)

43. rxn03370
   2-Methylaminoethylphosphonate ⇌ 2-Dimethylaminoethylphosphonate  (cytosol)

44. rxn06185
   2-Dimethylaminoethylphosphonate + HC01797 ⇌ N-Trimethyl-2-aminoethylphosphonate  (cytosol)

45. CTP:choline-phosphate cytidylyltransferase
   CTP C9H12N3O14P3 + N-Trimethyl-2-aminoethylphosphonate ⇌ Diphosphate + CMP-N-trimethyl-2-aminoethylphosphonate  (cytosol)

46. rxn02966
   2-Aminoethylphosphonate ⇌ 2-Aminoethylphosphocholate  (cytosol)